Thiamine metabolism in Bacteroides fluxus YIT 12057
Subsystem of AGORA 1.03 Bacteroides fluxus YIT 12057, a genome-scale metabolic model of Bacteroides fluxus YIT 12057. It holds 9 reactions and 12 genes.

reaction | equation | compartment | EC | gene rule | PMID
4-amino-5-hydroxymethyl-2-methylpyrimidine synthetase | 5-amino-1-(5-phospho-D-ribosyl)imidazole + H2O => 4-Amino-5-hydroxymethyl-2-methylpyrimidine + glycolaldehyde + 0.5 O2 + phosphate | cytosol | - | g.3281.peg.1725 | -
hydroxymethylpyrimidine kinase (ATP) | 4-Amino-5-hydroxymethyl-2-methylpyrimidine + ATP => 4-Amino-2-methyl-5-phosphomethylpyrimidine + ADP + H+ | cytosol | 2.7.1.49 | 763034.3.peg.1965 | -
phosphomethylpyrimidine kinase | 4-Amino-2-methyl-5-phosphomethylpyrimidine + ATP => 2-Methyl-4-amino-5-hydroxymethylpyrimidine diphosphate + ADP | cytosol | 2.7.4.7 | 763034.3.peg.1965 | -
thiamine-phosphate diphosphorylase | 2-Methyl-4-amino-5-hydroxymethylpyrimidine diphosphate + 4-Methyl-5-(2-phosphoethyl)-thiazole + H+ => Diphosphate + Thiamin monophosphate | cytosol | 2.5.1.3 | 763034.3.peg.1966 or 763034.3.peg.1971 or 763034.3.peg.3150 | -
thiamine-phosphate kinase | ATP + Thiamin monophosphate => ADP + Thiamine diphosphate | cytosol | 2.7.4.16 | g.3281.peg.229 | -
4-amino-2-methyl-5-phosphomethylpyrimidine synthetase | 5-amino-1-(5-phospho-D-ribosyl)imidazole + H2O + NAD+ => 4-Amino-2-methyl-5-phosphomethylpyrimidine + 2 Formate + 3 H+ + NADH | cytosol | - | 763034.3.peg.1969 | -
thiazole phosphate synthesis | ATP + L-cysteine + 1-deoxy-D-xylulose 5-phosphate + L-tyrosine => 4-Hydroxy-benzyl alcohol + 4-Methyl-5-(2-phosphoethyl)-thiazole + L-alanine + AMP + CO2 + H2O + H+ + Diphosphate | cytosol | - | 763034.3.peg.1970 | -
Thiamin Pyrophosphokinase (Ec 2.7.6.2) | ATP + Thiamin => AMP + H+ + Thiamine diphosphate | cytosol | 2.7.6.2 | g.3281.peg.423 | -
thiaminase | H2O + Thiamin => 4-Amino-5-hydroxymethyl-2-methylpyrimidine + 4-Methyl-5-(2-hydroxyethyl)-thiazole + H+ | cytosol | 3.5.99.2 | g.3281.peg.3575 or g.3281.peg.679 or g.3281.peg.687 | -